Streptomycin biosynthesis in Mycoplasmopsis agalactiae PG2
Subsystem of KBase model GCF_000063605.1, a genome-scale metabolic model of Mycoplasmopsis agalactiae PG2. It holds 4 reactions.
The model file names no subsystems; reactions are grouped by the subsystem or pathway that their identifiers have in BiGG, VMH, KEGG or MetaCyc, so a group may be only a fragment of its pathway.

1. dTTP:alpha-D-glucose-1-phosphate thymidylyltransferase (rxn01675_c0), EC 2.7.7.24
   Glucose-1-phosphate + TTP => PPi + dTDPglucose  (cytosol)

2. dTDPglucose 4,6-hydro-lyase (rxn01997_c0), EC 4.2.1.46
   dTDPglucose => H2O + dTDP-4-oxo-6-deoxy-D-glucose  (cytosol)

3. dTDP-4-dehydro-6-deoxy-D-glucose 3,5-epimerase (rxn02000_c0), EC 5.1.3.13
   dTDP-4-oxo-6-deoxy-D-glucose => dTDP-4-oxo-L-rhamnose  (cytosol)

4. dTDP-6-deoxy-L-mannose:NADP+ 4-oxidoreductase (rxn02003_c0), EC 1.1.1.133
   NADPH + H+ + dTDP-4-oxo-L-rhamnose => NADP + dTDP-rhamnose  (cytosol)